Reactions with no subsystem in an organism or community that the file does not name
Subsystem of P1_B11 (Mvgnu/glyclact), a genome-scale metabolic model of an organism or community that the file does not name. It holds 302 reactions and 8 genes.

1. Aryl alcohol dehydrogenase
   NADH + Phenylacetaldehyde <-> NAD+ + Phenylethyl alcohol  (cytosol)

2. AMP deaminase
   AMP + H2O -> IMP + Ammonia  (cytosol)
   Genes: MHIAMECG_00253

3. Flavodoxin reductase (NADPH), EC 1.19.1.1
   Flavodoxin (oxidized) - obsolete + H+ + NADPH -> Flavodoxin (reduced) - obsolete + NADP+  (cytosol)
   Genes: MHIAMECG_02361
   KEGG R11485; MetaNetX MNXR99598

4. Aldose 1 epimerase
   D-Galactose <-> Alpha D galactose  (cytosol)

5. Galactokinase
   Alpha D galactose + ATP -> ADP + Alpha-D-Galactose 1-phosphate + H+  (cytosol)
   Genes: MHIAMECG_01701

6. Glycine oxidase
   Glycine + H2O + O2 -> Glyoxylate + Hydrogen peroxide + H+ + Ammonia  (cytosol)
   Genes: MHIAMECG_01659

7. Malolactic enzyme
   H+ + L-Malate -> CO2 + L-Lactate  (cytosol)
   Genes: MHIAMECG_03787

8. NADH peroxidase, EC 1.11.1.1
   Hydrogen peroxide + H+ + NADH -> 2 H2O + NAD+  (cytosol)
   Genes: MHIAMECG_01901 and MHIAMECG_01902
   Rhea 18509, 18510; KEGG R00090; MetaNetX MNXR101879

9. NADH oxidase, EC 1.6.3.1, 1.6.3.3
   H+ + NADH + O2 -> Hydrogen peroxide + NAD+  (cytosol)
   Genes: MHIAMECG_03812
   Rhea 11264, 11265; KEGG R07171; MetaNetX MNXR102010

10. Aromatic amino acid aminotransferase tyrosine
   Indolepyruvate + L-Tyrosine <-> 3-(4-Hydroxyphenyl)pyruvate + L-Tryptophan  (cytosol)

11. Biomass reaction
   0.000223 10-Formyltetrahydrofolate + 0.513689 L-Alanine + 0.000223 S-Adenosyl-L-methionine + 0.295792 L-Arginine + 0.241055 L-Asparagine + 0.241055 L-Aspartate + 54.1248 ATP + 0.005205 Calcium + 0.005205 Chloride + 0.000576 CoA + 0.0001 Co2+ + 0.133508 CTP + 0.000709 Copper + 0.09158 L-Cysteine + 0.026166 DATP + 0.027017 DCTP + 0.027017 DGTP + 0.026166 DTTP + 0.000223 FAD + 0.006715 Fe2+ + 0.007808 Iron (Fe3+) + 0.26316 L-Glutamine + 0.26316 L-Glutamate + 0.612638 Glycine + 0.215096 GTP + 48.6015 H2O + 0.094738 L-Histidine + 0.290529 L-Isoleucine + 0.195193 Potassium + 0.450531 L-Leucine + 0.343161 L-Lysine + 0.153686 L-Methionine + 0.008675 Magnesium + 0.000223 5,10-Methylenetetrahydrofolate + 0.000691 Manganese + 0.0001 Menaquinol 8 + 0.001831 NAD+ + 0.000447 NADP+ + 0.185265 L-Phenylalanine + 0.221055 L-Proline + 0.000223 Pyridoxal 5'-phosphate + 0.000223 Riboflavin C17H20N4O6 + 0.215792 L-Serine + 0.004338 Sulfate + 0.000223 5,6,7,8-Tetrahydrofolate + 0.000223 Thiamine diphosphate + 0.253687 L-Threonine + 0.056843 L-Tryptophan + 0.137896 L-Tyrosine + 0.1 Undecaprenyl-diphospho-N-acetylmuramoyl-(N-acetylglucosamine)-L-ala-D-glu-meso-2,6-diaminopimeloyl-D-ala-D-ala + 0.144104 UTP + 0.423162 L-Valine + 0.000341 Zinc -> 53.95 ADP + 53.95 H+ + 53.9457 Phosphate + 0.773903 Diphosphate  (cytosol)

12. 1,3-Propanediol exchange
   1,3-Propanediol <->  (extracellular space)

13. 1,5-Diaminopentane exchange
   1,5-Diaminopentane <->  (extracellular space)

14. 2 5 diketo D gluconate exchange
   2,5-diketo-D-gluconate <->  (extracellular space)

15. Meso-2,6-Diaminoheptanedioate exchange
   Meso-2,6-Diaminoheptanedioate <->  (extracellular space)

16. 2  Hydroxymethyl phenol exchange
   2 Hydroxymethyl phenol <->  (extracellular space)

17. N  2 methyl 3 5 dinitrophenyl  4 methyl 3 5 dinitroaniline exchange
   N 2 methyl 3 5 dinitrophenyl 4 methyl 3 5 dinitroaniline <->  (extracellular space)

18. 2-Oxobutanoate exchange
   2-Oxobutanoate <->  (extracellular space)

19. 2 Phosphoglycolate exchange
   2-Phosphoglycolate <->  (extracellular space)

20. EX 34dhbz LPAREN e RPAREN
   3,4-Dihydroxybenzoate <->  (extracellular space)

21. N N bis 3 5 dinitrotolyl  amine exchange
   N N bis 3 5 dinitrotolyl amine <->  (extracellular space)

22. 3'-AMP exchange
   3 AMP <->  (extracellular space)

23. 3'-cmp exchange
   3 CMP <->  (extracellular space)

24. 3'-GMP exchange
   Guanosine 3 phosphate <->  (extracellular space)

25. 3-Methylbutanoic acid exchange
   3-Methylbutanoic acid <->  (extracellular space)

26. 3'-UMP exchange
   3 UMP <->  (extracellular space)

27. 4-Aminobutanoate exchange
   4-Aminobutanoate <->  (extracellular space)

28. 4-Amino-5-hydroxymethyl-2-methylpyrimidin e exchange
   4-Amino-5-hydroxymethyl-2-methylpyrimidine <->  (extracellular space)

29. 4-Hydroxy-benzyl alcohol exchange
   4-Hydroxy-benzyl alcohol <->  (extracellular space)

30. 4-Hydroxybenzaldehyde exchange
   4-Hydroxybenzaldehyde <->  (extracellular space)

31. EX 4hbz LPAREN e RPAREN
   4-Hydroxybenzoate <->  (extracellular space)

32. 4 hydroxy phenylacetic acid exhcnage
   4 Hydroxyphenylacetic acid C8H8O3 <->  (extracellular space)

33. 4 hydroxyphenylacetate exchange
   4-Hydroxyphenylacetate <->  (extracellular space)

34. Cis 4 Hydroxy D proline exchange
   Cis 4 Hydroxy D proline <->  (extracellular space)

35. Exchange reaction for hydroxy proline
   Trans 4 Hydroxy L proline <->  (extracellular space)

36. 5 Methylcytosine exchange
   5-Methylcytosine <->  (extracellular space)

37. L-alanine-L-glutamate exchange
   L-alanine-L-glutamate <->  (extracellular space)

38. Alpha L Arabinan exchange
   Alpha L Arabinan <->  (extracellular space)

39. L-Cysteate exchange
   L-Cysteate <->  (extracellular space)

40. R  3 hydroxy cis myristol 7 en exchange
   3 hydroxy cis myristol 7 en <->  (extracellular space)

41. R  3 Hydroxypentanoic acid exchange
   3 Hydroxypentanoic acid <->  (extracellular space)

42. EX_abg4_e
   4-aminobenzoate-glutamate <->  (extracellular space)

43. L Arabinitol exchange
   L Arabinitol <->  (extracellular space)

44. Acetate exchange
   Acetate <->  (extracellular space)

45. Acetaldehyde exchange
   Acetaldehyde <->  (extracellular space)

46. N-Acetyl-D-glucosamine exchange
   N-Acetyl-D-glucosamine <->  (extracellular space)

47. N-Acetyl-D-mannosamine exchange
   N-Acetyl-D-mannosamine <->  (extracellular space)

48. N-Acetylneuraminate exchange
   N-Acetylneuraminate <->  (extracellular space)

49. Cisaconitate exchange
   Cis-Aconitate <->  (extracellular space)

50. O-Acetyl-L-serine exchange
   O-Acetyl-L-serine <->  (extracellular space)

51. EX actn R LPAREN e RPAREN
   R Acetoin <->  (extracellular space)

52. EX ad LPAREN e RPAREN
   Acetamide <->  (extracellular space)

53. Adenosine exchange
   Adenosine <->  (extracellular space)

54. 2-Oxoglutarate exchange
   2-Oxoglutarate <->  (extracellular space)

55. Beta-Alanine exchange
   Beta-Alanine <->  (extracellular space)

56. Ala L asp L exchange
   Ala L asp L <->  (extracellular space)

57. Ala L glu L exchange
   Ala L glu L <->  (extracellular space)

58. EX_ala_L_thr__L_e
   Ala-L-Thr-L <->  (extracellular space)

59. D-Alanine exchange
   D-Alanine <->  (extracellular space)

60. L-Alanine exchange
   L-Alanine <->  (extracellular space)

61. Ala-gln exchange
   Ala-Gln <->  (extracellular space)

62. Ala-His exchange
   Ala-His <->  (extracellular space)

63. Ala-leu exchange
   Ala-Leu <->  (extracellular space)

64. D-Alanyl-D-alanine exchange
   D-Alanyl-D-alanine <->  (extracellular space)

65. L-alanylglycine exchange
   L-alanylglycine <->  (extracellular space)

66. D-Allose exchange
   D-Allose <->  (extracellular space)

67. N-Acetyl-D-glucosamine(anhydrous)N-Acetylmuramic acid exchange
   N-Acetyl-D-glucosamine(anhydrous)N-Acetylmuramic acid <->  (extracellular space)

68. L-Arabinose exchange
   L-Arabinose <->  (extracellular space)

69. Arbutin exchange
   Arbutin <->  (extracellular space)

70. L-Arginine exchange
   L-Arginine <->  (extracellular space)

71. L-Ascorbate exchange
   L-Ascorbate <->  (extracellular space)

72. L-Asparagine exchange
   L-Asparagine <->  (extracellular space)

73. Arsenite exchange
   Arsenite <->  (extracellular space)

74. Arsenate exchange
   Arsenate <->  (extracellular space)

75. L-Aspartate exchange
   L-Aspartate <->  (extracellular space)

76. R R  2 3 Butanediol exchange
   R R 2 3 Butanediol <->  (extracellular space)

77. Biotin exchange
   Biotin <->  (extracellular space)

78. Butanol exchange
   Butanol <->  (extracellular space)

79. Butyrate (n-C4:0) exchange
   Butyrate (n-C4:0) <->  (extracellular space)

80. Butanesulfonate exchange
   Butanesulfonate <->  (extracellular space)

81. Butanesulfonate exchange
   Butanesulfonate <->  (extracellular space)

82. Benzoate exchange
   Benzoate <->  (extracellular space)

83. Benzaldehyde exchange
   Benzaldehyde <->  (extracellular space)

84. Benzyl alcohol exchange
   Benzyl alcohol <->  (extracellular space)

85. Calcium exchange, EC 3.6.3.8
   Calcium <->  (extracellular space)

86. Exchange reaction for carnosine
   L-Carnosine <->  (extracellular space)

87. Cellobiose exchange
   Cellobiose <->  (extracellular space)

88. Cys-Gly exchange
   Cys Gly <->  (extracellular space)

89. Choline exchange
   Choline <->  (extracellular space)

90. EX chols LPAREN e RPAREN
   Choline sulfate <->  (extracellular space)

91. Chorismate exchange
   Chorismate <->  (extracellular space)

92. Citrate exchange
   Citrate <->  (extracellular space)

93. Chloride exchange
   Chloride <->  (extracellular space)

94. CO2 exchange
   CO2 <->  (extracellular space)

95. EX co LPAREN e RPAREN
   Carbon monoxide <->  (extracellular space)

96. Co2+ exchange
   Co2+ <->  (extracellular space)

97. L-Carnitine exchange
   L-Carnitine <->  (extracellular space)

98. Cytosine exchange
   Cytosine <->  (extracellular space)

99. Crotonobetaine exchange
   Crotonobetaine <->  (extracellular space)

100. Cu2+ exchange
   Copper <->  (extracellular space)

101. Cu+ exchange
   Cu+ <->  (extracellular space)

102. Hydrogen cyanide exchange
   Hydrogen cyanide <->  (extracellular space)

103. L-Cysteine exchange
   L-Cysteine <->  (extracellular space)

104. Cytidine exchange
   Cytidine <->  (extracellular space)

105. EX_d23hb_e
   2,3-dihydroxybenzoate <->  (extracellular space)

106. Deoxyadenosine exchange
   Deoxyadenosine <->  (extracellular space)

107. Decanoate (n-C10:0) exchange
   Decanoate (n-C10:0) <->  (extracellular space)

108. Deoxycytidine exchange
   Deoxycytidine <->  (extracellular space)

109. Dextrin exchange
   Dextrin <->  (extracellular space)

110. Deoxy D Ribose exchange
   Deoxyribose <->  (extracellular space)

111. 1-deoxy-D-xylulose Exchange
   1-deoxy-D-xylulose <->  (extracellular space)

112. Ethanesulfonate exchange
   Ethanesulfonate <->  (extracellular space)

113. Ethanesulfonate exchange
   Ethanesulfonate <->  (extracellular space)

114. Ethanol exchange
   Ethanol <->  (extracellular space)

115. Exchange of Flavin adenine dinucleotide oxidized
   FAD <->  (extracellular space)

116. Fe2+ exchange
   Fe2+ <->  (extracellular space)

117. Fe3+ exchange
   Iron (Fe3+) <->  (extracellular space)

118. 2-3-dihydroxybenzoylserine trimer-Fe-III Exchange
   2-3-dihydroxybenzoylserine trimer-Fe-III <->  (extracellular space)

119. Ferrypyoverdine  P putida KT2440 specific  exchange
   Ferrypyoverdine P putida KT2440 specific <->  (extracellular space)

120. Fe-enterobactin exchange
   Fe-enterobactin <->  (extracellular space)

121. FMN exchange
   FMN C17H19N4O9P <->  (extracellular space)

122. EX fol LPAREN e RPAREN
   Folate <->  (extracellular space)

123. Formate exchange
   Formate <->  (extracellular space)

124. D-Fructose exchange
   D-Fructose <->  (extracellular space)

125. Fructoselysine exchange
   Fructoselysine <->  (extracellular space)

126. Fumarate exchange
   Fumarate <->  (extracellular space)

127. Sn-Glycero-3-phosphocholine exchange
   Sn-Glycero-3-phosphocholine <->  (extracellular space)

128. Glycerophosphoglycerol exchange
   Glycerophosphoglycerol <->  (extracellular space)

129. Glycerophosphoserine exchange
   Glycerophosphoserine <->  (extracellular space)

130. Beta D-Galactose exchange
   Beta D-Galactose <->  (extracellular space)

131. D-Galactose exchange
   D-Galactose <->  (extracellular space)

132. D-Galactarate exchange
   D-Galactarate <->  (extracellular space)

133. D-Galactonate exchange
   D-Galactonate <->  (extracellular space)

134. D Galactarate exchange
   D Galactarate <->  (extracellular space)

135. Galactitol exchange
   Galactitol <->  (extracellular space)

136. D-Galacturonate exchange
   D-Galacturonate <->  (extracellular space)

137. D-Glucosamine exchange
   D-Glucosamine <->  (extracellular space)

138. D-Glucose exchange
   D-Glucose <->  (extracellular space)

139. EX_glc__aD_e
   Alpha D-glucose <->  (extracellular space)

140. D Gluconate exchange
   D Gluconate <->  (extracellular space)

141. D-Gluconate exchange
   D-Gluconate <->  (extracellular space)

142. D-Glucarate exchange
   D-Glucarate <->  (extracellular space)

143. D-Glucuronate exchange
   D-Glucuronate <->  (extracellular space)

144. L-Glutamine exchange
   L-Glutamine <->  (extracellular space)

145. L-Glutamate exchange
   L-Glutamate <->  (extracellular space)

146. Gly asn L exchange
   Gly asn L <->  (extracellular space)

147. Gly asp L exchange
   Gly asp L <->  (extracellular space)

148. Gly-cys exchange
   Gly-Cys <->  (extracellular space)

149. Glycine exchange
   Glycine <->  (extracellular space)

150. EX_gly_gln_e
   Gly-Gln <->  (extracellular space)

151. Gly glu L exchange
   Gly glu L <->  (extracellular space)

152. EX_gly_leu_e
   Gly-Leu <->  (extracellular space)

153. Gly-met exchange
   Gly-Met <->  (extracellular space)

154. Gly-Phe exchange
   Gly-Phe <->  (extracellular space)

155. Gly pro L exchange
   Gly pro L C7H12N2O3 <->  (extracellular space)

156. Gly-tyr exchange
   Gly-Tyr <->  (extracellular space)

157. D-Glyceraldehyde exchange
   D-Glyceraldehyde <->  (extracellular space)

158. Glycine betaine exchange
   Glycine betaine <->  (extracellular space)

159. Glycerol 3-phosphate exchange
   Glycerol 3-phosphate <->  (extracellular space)

160. (R)-Glycerate exchange
   (R)-Glycerate <->  (extracellular space)

161. Glycerol exchange
   Glycerol <->  (extracellular space)

162. Glycolate exchange
   Glycolate <->  (extracellular space)

163. Exchange reaction for glycylglycine
   Glycylglycine <->  (extracellular space)

164. EX_glyglygln_e
   Glycine-glycine-glutamine tripeptide <->  (extracellular space)

165. GMP exchange
   GMP <->  (extracellular space)

166. Guanosine exchange
   Guanosine <->  (extracellular space)

167. Oxidized glutathione exchange
   Oxidized glutathione <->  (extracellular space)

168. Reduced glutathione exchange
   Reduced glutathione <->  (extracellular space)

169. Guanine exchange
   Guanine <->  (extracellular space)

170. H2 exchange
   Hydrogen <->  (extracellular space)

171. Hydrogen peroxide exchange
   Hydrogen peroxide <->  (extracellular space)

172. H2O exchange
   H2O <->  (extracellular space)

173. H+ exchange
   H+ <->  (extracellular space)

174. EX hco3 LPAREN e RPAREN
   Bicarbonate <->  (extracellular space)

175. Hexanesulfonate exchange
   Hexanesulfonate <->  (extracellular space)

176. L-Histidine exchange
   L-Histidine <->  (extracellular space)

177. Hydroquinone exchange
   Hydroquinone <->  (extracellular space)

178. Hexanoate (n-C6:0) exchange
   Hexanoate (n-C6:0) <->  (extracellular space)

179. Hypoxanthine exchange
   Hypoxanthine <->  (extracellular space)

180. Isobutyrate exchange
   Isobutyrate <->  (extracellular space)

181. Isocitrate exchange
   Isocitrate <->  (extracellular space)

182. Indole 3 acetaldehyde exchange
   Indole 3 acetaldehyde <->  (extracellular space)

183. L-Isoleucine exchange
   L-Isoleucine <->  (extracellular space)

184. EX ind3ac LPAREN e RPAREN
   Indole 3 acetate <->  (extracellular space)

185. Myo-Inositol exchange
   Myo-Inositol <->  (extracellular space)

186. Inosine exchange
   Inosine <->  (extracellular space)

187. Isethionic acid exchange
   Isethionic acid <->  (extracellular space)

188. EX_istfrnB_e
   Iron bound extracellular staphyloferrin B <->  (extracellular space)

189. Isethionate exchange
   Isethionate <->  (extracellular space)

190. K+ exchange
   Potassium <->  (extracellular space)

191. L-Lactate exchange
   L-Lactate <->  (extracellular space)

192. Lactose exchange
   Lactose <->  (extracellular space)

193. L-Leucine exchange
   L-Leucine <->  (extracellular space)

194. Exchange reaction for leucylleucine
   Leucylleucine <->  (extracellular space)

195. Lipoate exchange
   Lipoate <->  (extracellular space)

196. D Lysine exchange
   D-Lysine <->  (extracellular space)

197. L-Lysine exchange
   L-Lysine <->  (extracellular space)

198. EX_lysglugly_e
   Lysine-glutamine-glycine tripeptide <->  (extracellular space)

199. Alpha Methyl D glucoside exchange
   Alpha Methyl D glucoside <->  (extracellular space)

200. D-Malate exchange
   D-Malate <->  (extracellular space)

201. L-Malate exchange
   L-Malate <->  (extracellular space)

202. Maltose exchange
   Maltose <->  (extracellular space)

203. EX malthp LPAREN e RPAREN
   Maltoheptaose <->  (extracellular space)

204. Maltohexaose exchange
   Maltohexaose <->  (extracellular space)

205. Maltotriose exchange
   Maltotriose <->  (extracellular space)

206. Maltotetraose exchange
   Maltotetraose <->  (extracellular space)

207. D Mannose 1 phosphate exchange
   D-Mannose 1-phosphate <->  (extracellular space)

208. D-Mannose exchange
   D-Mannose <->  (extracellular space)

209. Beta Methylglucoside exchange
   Beta Methylglucoside <->  (extracellular space)

210. Melibiose exchange
   Melibiose <->  (extracellular space)

211. Methanol exchange
   Methanol <->  (extracellular space)

212. Met L ala L exchange
   Met L ala L C8H16N2O3S <->  (extracellular space)

213. D-Methionine exchange
   D-Methionine <->  (extracellular space)

214. L-Methionine exchange
   L-Methionine <->  (extracellular space)

215. L methionine R oxide exchange
   L methionine R oxide <->  (extracellular space)

216. L Methionine S oxide exchange
   L Methionine S oxide <->  (extracellular space)

217. L-methionine-R-sulfoxide exchange
   L-methionine-R-sulfoxide <->  (extracellular space)

218. L-Methionine S-oxide exchange
   L-Methionine Sulfoxide <->  (extracellular space)

219. Mg exchange
   Magnesium <->  (extracellular space)

220. S-Methyl-L-methionine exchange
   S-Methyl-L-methionine <->  (extracellular space)

221. Mn2+ exchange
   Manganese <->  (extracellular space)

222. D-Mannitol 1-phosphate exchange
   D-Mannitol 1-phosphate <->  (extracellular space)

223. D-Mannitol exchange
   D-Mannitol <->  (extracellular space)

224. Molybdate exchange
   Molybdate <->  (extracellular space)

225. Methanesulfonate exchange
   Methanesulfonate <->  (extracellular space)

226. Nicotinate exchange
   Nicotinate <->  (extracellular space)

227. Ammonia exchange
   Ammonium <->  (extracellular space)

228. NMN exchange
   NMN <->  (extracellular space)

229. Nitrite exchange
   Nitrite <->  (extracellular space)

230. Nitrate exchange
   Nitrate <->  (extracellular space)

231. O2 exchange
   O2 <->  (extracellular space)

232. Octadecenoate (n-C18:1) exchange
   Octadecenoate (n-C18:1) <->  (extracellular space)

233. Octanoate (n-C8:0) exchange
   Octanoate (n-C8:0) <->  (extracellular space)

234. Exchange of Ornithine
   D-Ornithine <->  (extracellular space)

235. Ornithine exchange
   L Ornithine <->  (extracellular space)

236. Ornithine exchange
   Ornithine <->  (extracellular space)

237. Oxalate exchange
   Oxalate <->  (extracellular space)

238. Phenylethyl alcohol exchange
   Phenylethyl alcohol <->  (extracellular space)

239. EX pentso3 LPAREN e RPAREN
   Pentanesulfonate <->  (extracellular space)

240. L-Phenylalanine exchange
   L-Phenylalanine <->  (extracellular space)

241. Protoheme exchange
   Protoheme <->  (extracellular space)

242. Phosphate exchange
   Phosphate <->  (extracellular space)

243. EX pime LPAREN e RPAREN
   Pimelate <->  (extracellular space)

244. Propionate exchange
   Propionate (n-C3:0) <->  (extracellular space)

245. Propanoyl phosphate exchange
   Propanoyl phosphate <->  (extracellular space)

246. L-Proline exchange
   L-Proline <->  (extracellular space)

247. L-Prolinylglycine exchange
   L-Prolinylglycine <->  (extracellular space)

248. EX_prohisglu_e
   Proline-histidine-glutamine tripeptide <->  (extracellular space)

249. D O Phosphoserine exchange
   D-O-Phosphoserine <->  (extracellular space)

250. Pentanoate exchange
   Pentanoate <->  (extracellular space)

251. Putrescine exchange
   Putrescine <->  (extracellular space)

252. Pyoverdine  P putida specific  exchange
   Pyoverdine P putida specific <->  (extracellular space)

253. Pyruvate exchange
   Pyruvate <->  (extracellular space)

254. Raffinose exchange
   Raffinose <->  (extracellular space)

255. D-Ribose exchange
   D-Ribose <->  (extracellular space)

256. Riboflavin exchange
   Riboflavin C17H20N4O6 <->  (extracellular space)

257. L-Rhamnose exchange
   L-Rhamnose <->  (extracellular space)

258. Salmochelin-S2 Exchange
   Salmochelin-S2 <->  (extracellular space)

259. Salmochelin S4 Fe III exchange
   Salmochelin-S4-Fe-III <->  (extracellular space)

260. Salmochelin SX exchange
   Salmochelin-SX <->  (extracellular space)

261. Salicin exchange
   Salicin <->  (extracellular space)

262. D-Sorbitol exchange
   D-Sorbitol <->  (extracellular space)

263. D-Serine exchange
   D-Serine <->  (extracellular space)

264. L-Serine exchange
   L-Serine <->  (extracellular space)

265. EX_serglugly_e
   Serine-glutamine-glycine tripeptide <->  (extracellular space)

266. Sulfite exchange
   Sulfite <->  (extracellular space)

267. Sulfate exchange
   Sulfate <->  (extracellular space)

268. Spermidine exchange
   Spermidine <->  (extracellular space)

269. Starch exchange
   Starch <->  (extracellular space)

270. EX_stfrnA_e
   Staphyloferrin A <->  (extracellular space)

271. EX_stfrnB_e
   Staphyloferrin B <->  (extracellular space)

272. Succinate exchange
   Succinate <->  (extracellular space)

273. Sucrose exchange
   Sucrose <->  (extracellular space)

274. Sulfoacetate exchange
   Sulfoacetate <->  (extracellular space)

275. Sulfoacetate exchange
   Sulfoacetate <->  (extracellular space)

276. L-tartrate exchange
   L-tartrate <->  (extracellular space)

277. Taurine exchange
   Taurine <->  (extracellular space)

278. Thiocyanate exchange
   Thiocyanate <->  (extracellular space)

279. Thiamin exchange
   Thiamin <->  (extracellular space)

280. L-Threonine exchange
   L-Threonine <->  (extracellular space)

281. Thymine exchange
   Thymine <->  (extracellular space)

282. Thymidine exchange
   Thymidine <->  (extracellular space)

283. 2 4 6 Trinitrotoluene exchange
   2 4 6 Trinitrotoluene <->  (extracellular space)

284. EX tol LPAREN e RPAREN
   Toluene <->  (extracellular space)

285. Trehalose exchange
   Trehalose <->  (extracellular space)

286. L-Tryptophan exchange
   L-Tryptophan <->  (extracellular space)

287. Thiosulfate exchange
   Thiosulfate <->  (extracellular space)

288. Trithionate Exchange
   Trithionate <->  (extracellular space)

289. L-Tyrosine exchange
   L-Tyrosine <->  (extracellular space)

290. EX_uaccg_e
   UDP-N-acetyl-3-O-(1-carboxyvinyl)-D-glucosamine <->  (extracellular space)

291. Undecaprenyl phosphate exchange
   Undecaprenyl phosphate <->  (extracellular space)

292. Uracil exchange
   Uracil <->  (extracellular space)

293. Urate exchange
   Urate <->  (extracellular space)

294. Uridine exchange
   Uridine <->  (extracellular space)

295. L-Valine exchange
   L-Valine <->  (extracellular space)

296. EX vanln LPAREN e RPAREN
   Vanillin <->  (extracellular space)

297. EX vanlt LPAREN e RPAREN
   Vanillate <->  (extracellular space)

298. Xanthine exchange
   Xanthine <->  (extracellular space)

299. Xanthosine exchange
   Xanthosine <->  (extracellular space)

300. D-Xylose exchange
   D-Xylose <->  (extracellular space)

301. L-Xylulose exchange
   L-Xylulose <->  (extracellular space)

302. Zinc exchange
   Zinc <->  (extracellular space)